Glycerolipid metabolism in an organism or community that the file does not name
Subsystem of Model Exported from COBRA Toolbox (davinsaviro/21soilGEMs), a genome-scale metabolic model of an organism or community that the file does not name. It holds 14 reactions and 20 genes.

1. UTP:alpha-D-glucose-1-phosphate uridylyltransferase (R00289)
   UTP + D-Glucose 1-phosphate ⇌ Diphosphate + UDP-glucose  (cytoplasm)
   Genes: Cau_ji_chr_4495 or Cau_ji_pla_0539
   Note: Included by getKEGGModelForOrganism (using HMMs)

2. UDP-alpha-D-glucose:1,2-diacyl-sn-glycerol 3-beta-D-glucosyltransferase (R02689)
   UDP-glucose + 1,2-Diacyl-sn-glycerol ⇌ UDP + 3-D-Glucosyl-1,2-diacylglycerol  (cytoplasm)
   Genes: Cau_ji_chr_4371
   Note: Included by getKEGGModelForOrganism (using HMMs)

3. UDP-alpha-D-glucose:1,2-diacyl-sn-glycerol 3-alpha-D-glucosyltransferase (R10850)
   UDP-glucose + 1,2-Diacyl-sn-glycerol ⇌ UDP + 1,2-Diacyl-3-alpha-D-glucosyl-sn-glycerol  (cytoplasm)
   Genes: Cau_ji_chr_3309 or Cau_ji_chr_4321
   Note: Included by getKEGGModelForOrganism (using HMMs)

4. phosphoenolpyruvate:glycerone phosphotransferase (R01012)
   Phosphoenolpyruvate + Glycerone ⇌ Pyruvate + Glycerone phosphate  (cytoplasm)
   Genes: Cau_ji_chr_4090
   Note: Included by getKEGGModelForOrganism (using HMMs)

5. 1-acylglycerol acylhydrolase (R01351)
   H2O + 1-Acylglycerol ⇌ Glycerol + Fatty acid  (cytoplasm)
   Genes: Cau_ji_chr_1491
   Note: Included by getKEGGModelForOrganism (using HMMs)

6. ATP:glycerol 3-phosphotransferase (R00847)
   ATP + Glycerol ⇌ ADP + sn-Glycerol 3-phosphate  (cytoplasm)
   Genes: Cau_ji_chr_1889 or Cau_ji_chr_2830
   Note: Included by getKEGGModelForOrganism (using HMMs)

7. acyl phosphoate:sn-glycerol 3-phosphate acyltransferase (R12241)
   sn-Glycerol 3-phosphate + Acyl phosphate ⇌ Orthophosphate + 1-Acyl-sn-glycerol 3-phosphate  (cytoplasm)
   Genes: Cau_ji_chr_3006
   Note: Included by getKEGGModelForOrganism (using HMMs)

8. acyl-CoA:1-acyl-sn-glycerol-3-phosphate 2-O-acyltransferase (R02241)
   CoA + Phosphatidate ⇌ Acyl-CoA + 1-Acyl-sn-glycerol 3-phosphate  (cytoplasm)
   Genes: Cau_ji_chr_1558
   Note: Included by getKEGGModelForOrganism (using HMMs)

9. Acyl-CoA:2-acylglycerol O-acyltransferase (R03755)
   Acyl-CoA + 1-Acylglycerol → CoA + 1,2-Diacyl-sn-glycerol  (cytoplasm)

10. glycerol:NADP+ oxidoreductase (R01041)
   NADP+ + Glycerol ⇌ NADPH + H+ + D-Glyceraldehyde  (cytoplasm)
   Genes: Cau_ji_chr_4039
   Note: Included by getKEGGModelForOrganism (using HMMs)

11. D-Glyceraldehyde:NAD+ oxidoreductase (R01752)
   H2O + NAD+ + D-Glyceraldehyde ⇌ NADH + H+ + D-Glycerate  (cytoplasm)
   Genes: Cau_ji_chr_0486 or Cau_ji_chr_0845 or Cau_ji_chr_0846 or Cau_ji_pla_0425
   Note: Included by getKEGGModelForOrganism (using HMMs)

12. ATP:(R)-glycerate 3-phosphotransferase (R01514)
   ATP + D-Glycerate ⇌ ADP + 3-Phospho-D-glycerate  (cytoplasm)
   Genes: Cau_ji_chr_1647 or Cau_ji_chr_2660
   Note: Included by getKEGGModelForOrganism (using HMMs)

13. Digalactosyl-diacylglycerol galactohydrolase (R04470)
   H2O + Digalactosyl-diacylglycerol → D-Galactose + 1,2-Diacyl-3-beta-D-galactosyl-sn-glycerol  (cytoplasm)
   Genes: Cau_ji_chr_1893
   Note: Included by getKEGGModelForOrganism (using HMMs)

14. acyl-[acyl-carrier protein]:phosphate acyltransferase (R12240)
   Orthophosphate + Acyl-[acyl-carrier protein] ⇌ Acyl-carrier protein + Acyl phosphate  (cytoplasm)
   Genes: Cau_ji_chr_1844
   Note: Included by getKEGGModelForOrganism (using HMMs)

Genes: Cau_ji_chr_4495, Cau_ji_pla_0539, Cau_ji_chr_1889, Cau_ji_chr_2830, Cau_ji_chr_4090, Cau_ji_chr_4039, Cau_ji_chr_1491, Cau_ji_chr_1647, Cau_ji_chr_2660, Cau_ji_chr_0486, Cau_ji_chr_0845, Cau_ji_chr_0846, Cau_ji_pla_0425, Cau_ji_chr_1558, Cau_ji_chr_4371, Cau_ji_chr_1893, Cau_ji_chr_3309, Cau_ji_chr_4321, Cau_ji_chr_1844, Cau_ji_chr_3006